ethylene biosynthesis I (plants) in an organism or community that the file does not name
Subsystem of filtered-Reactions.tbl (DriesClose/Validation-PaRMMoSaHN), a genome-scale metabolic model of an organism or community that the file does not name. It holds 3 reactions and 2 genes.

1. ATP:L-methionine S-adenosyltransferase (rxn00126_c0), EC 2.5.1.6, 2.4.2.13
   H2O + ATP + L-Methionine → PPi + Phosphate + H+ + S-Adenosyl-L-methionine  (cytosol)
   Genes: EABAIN_10630

2. S-adenosyl-L-methionine methylthioadenosine-lyase (1-aminocyclopropane-1-carboxylate-forming) (rxn00128_c0), EC 4.4.1.14
   S-Adenosyl-L-methionine ⇌ H+ + 5-Methylthioadenosine + 1-Aminocyclopropane-1-carboxylate  (cytosol)
   Genes: EABAIN_00200

3. ATP:L-selenomethione S-adenosyltransferase (rxn03264_c0), EC 2.5.1.6, 2.4.2.13
   H2O + ATP + Selenomethionine → PPi + Phosphate + H+ + Se-Adenosylselenomethionine  (cytosol)
   Genes: EABAIN_10630

Genes: EABAIN_10630, EABAIN_00200